Pentose and glucuronate interconversions in Leuconostoc gelidum subsp gasicomitatum C122c
Subsystem of AGORA2 Leuconostoc gelidum subsp gasicomitatum C122c, a genome-scale metabolic model of Leuconostoc gelidum subsp gasicomitatum C122c, version 2.01. It holds 6 reactions and 7 genes.
Reactions are grouped by the subsystem they have in other AGORA2 strains.

reaction | equation | compartment | EC | gene rule | PMID
arabinose-5-phosphate isomerase | D-ribulose 5-phosphate(2-) <=> D-Arabinose 5-phosphate | cytoplasm | 5.3.1.13 | C122C_RS01390 | -
L-arabinitol:NADP oxidoreductase | L-arabinitol + Nicotinamide adenine dinucleotide phosphate <=> L-arabinose + proton + Nicotinamide adenine dinucleotide phosphate - reduced | cytoplasm | 1.1.1.21 | C122C_RS09010 | -
L-arabinose isomerase | L-arabinose <=> L-Ribulose | cytoplasm | 5.3.1.4 | C122C_RS08490 | -
2-dehydro-3-deoxygluconokinase | 2-Dehydro-3-deoxy-D-gluconate + ATP => 2-Dehydro-3-deoxy-D-gluconate 6-phosphate + ADP + proton | cytoplasm | 2.7.1.178, 2.7.1.45 | C122C_RS00975 | -
L-ribulose-phosphate 4-epimerase | L-Ribulose 5-phosphate <=> D-xylulose 5-phosphate(2-) | cytoplasm | 5.1.3.4 | C122C_RS08475 or C122C_RS02010 | -
xylose isomerase | aldehydo-D-xylose <=> D-xylulose | cytoplasm | 5.3.1.5 | C122C_RS08915 | -